One subsystem of 40091.23 (emmamglass/PATHGENN), a genome-scale metabolic model of Helcococcus kunzii: 57 reactions and 40 genes.
The model file names no subsystems; reactions are grouped by the subsystem or pathway that their identifiers have in BiGG, VMH, KEGG or MetaCyc, so a group may be only a fragment of its pathway.
The model names genes by KEGG entries, such as bthv:CQJ30_17140. These are probably homologs, not this organism's own genes.

1. 5'-Nucleotidase (Dcmp), EC 3.1.3.-, 3.1.3.5
   dCMP + H2O → Deoxycytidine + Phosphate  (cytosol)
   Genes: bthv:CQJ30_17140 or bana:BARAN1_0251 or bsaf:BSL056_04610 or carg:RSJ17_15705

2. Deoxycytidine aminohydrolase, EC 3.5.4.14, 3.5.4.5
   H2O + H+ + Deoxycytidine ⇌ NH3 + Deoxyuridine  (cytosol)
   Genes: era:ERE_04880

3. deoxyuridine:orthophosphate 2-deoxy-D-ribosyltransferase, EC 2.4.2.1, 2.4.2.23, 2.4.2.3
   Phosphate + Deoxyuridine ⇌ Uracil + deoxyribose-1-phosphate  (cytosol)
   Genes: erl:AOC36_04590 or rto:RTO_23420 or rgn:RGna_07675

4. Uridine:Phosphate Alpha-D-Ribosyltransferase, EC 2.4.2.2, 2.4.2.3
   Phosphate + Uridine ⇌ Uracil + Ribose 1-phosphate  (cytosol)
   Genes: rgn:RGna_07675

5. UMP diphosphorylase, EC 2.4.2.9
   Uracil + PRPP → PPi + H+ + UMP  (cytosol)
   Genes: fma:FMG_1081

6. Rxnqt-4150, EC 3.1.3.5
   H2O + UMP → Uridine + Phosphate  (cytosol)
   Genes: bthv:CQJ30_17140 or bana:BARAN1_0251 or bsaf:BSL056_04610 or carg:RSJ17_15705

7. Cytidine Deaminase, EC 3.5.4.5
   H2O + H+ + Cytidine ⇌ NH3 + Uridine  (cytosol)
   Genes: era:ERE_04880

8. ITP:uridine 5'-phosphotransferase, EC 2.7.1.48
   ITP + Uridine ⇌ H+ + IDP + UMP  (cytosol)
   Genes: bpb:bpr_I0532

9. ITP:cytidine 5'-phosphotransferase, EC 2.7.1.48
   ITP + Cytidine ⇌ CMP + H+ + IDP  (cytosol)
   Genes: bpb:bpr_I0532

10. Ump Kinase, EC 2.7.4.14, 2.7.4.22, 2.7.4.4
   ATP + H+ + UMP ⇌ ADP + UDP  (cytosol)
   Genes: pmic:NW74_04410 or cdc:CD196_1736

11. dUTP:uridine 5'-phosphotransferase, EC 2.7.1.48
   Uridine + dUTP ⇌ dUDP + H+ + UMP  (cytosol)
   Genes: bpb:bpr_I0532

12. dGTP:uridine 5'-phosphotransferase, EC 2.7.1.48
   dGTP + Uridine ⇌ H+ + UMP + dGDP  (cytosol)
   Genes: bpb:bpr_I0532

13. GTP:uridine 5'-phosphotransferase, EC 2.7.1.48
   GTP + Uridine ⇌ GDP + H+ + UMP  (cytosol)
   Genes: bpb:bpr_I0532

14. UTP:uridine 5'-phosphotransferase, EC 2.7.1.48
   UTP + Uridine ⇌ UDP + H+ + UMP  (cytosol)
   Genes: bpb:bpr_I0532

15. dCTP:uridine 5'-phosphotransferase, EC 2.7.1.48
   Uridine + dCTP ⇌ H+ + UMP + dCDP  (cytosol)
   Genes: bpb:bpr_I0532

16. dTTP:uridine 5'-phosphotransferase, EC 2.7.1.48
   Uridine + TTP ⇌ H+ + UMP + dTDP  (cytosol)
   Genes: bpb:bpr_I0532

17. ATP:uridine 5'-phosphotransferase, EC 2.7.1.48
   ATP + Uridine ⇌ ADP + H+ + UMP  (cytosol)
   Genes: bpb:bpr_I0532

18. dATP:uridine 5'-phosphotransferase, EC 2.7.1.48
   dATP + Uridine ⇌ H+ + UMP + dADP  (cytosol)
   Genes: bpb:bpr_I0532

19. dATP:cytidine 5'-phosphotransferase, EC 2.7.1.48
   dATP + Cytidine ⇌ CMP + H+ + dADP  (cytosol)
   Genes: bpb:bpr_I0532

20. dTTP:cytidine 5'-phosphotransferase, EC 2.7.1.48
   TTP + Cytidine ⇌ dTDP + CMP + H+  (cytosol)
   Genes: bpb:bpr_I0532

21. Thymidylate Kinase, EC 2.7.4.12, 2.7.4.13, 2.7.4.9
   ATP + H+ + dTMP ⇌ ADP + dTDP  (cytosol)
   Genes: pmic:NW74_01720 or fma:FMG_1129

22. dCTP:cytidine 5'-phosphotransferase, EC 2.7.1.48
   dCTP + Cytidine ⇌ dCDP + CMP + H+  (cytosol)
   Genes: bpb:bpr_I0532

23. 2'-Deoxycytidine diphosphate:oxidized-thioredoxin 2'-oxidoreductase, EC 1.17.4.1
   CDP + trdrd ⇌ H2O + dCDP + trdox  (cytosol)
   Genes: sfc:Spiaf_0746 or sfc:Spiaf_0747

24. Cytidylate Kinase, EC 2.7.4.14, 2.7.4.25
   ATP + H+ + dCMP ⇌ ADP + dCDP  (cytosol)
   Genes: cdc:CD196_1736

25. Thioredoxin Reductase (Nadph), EC 1.6.4.5, 1.8.1.9
   trdox + NADPH + H+ ⇌ trdrd + NADP  (cytosol)
   Genes: elm:ELI_0642 or cad:Curi_c10870 or nmk:CHR53_18985 or mpz:Marpi_1686 or nmk:CHR53_22180

26. 2'-Deoxyuridine 5'-Triphosphate:Oxydized-Thioredoxin 2'-Oxidoreductase, EC 1.17.4.2
   CTP + trdrd ⇌ H2O + dCTP + trdox  (cytosol)
   Genes: cst:CLOST_2257

27. 2'-Deoxyuridine 5'-Triphosphate:Oxydized-Thioredoxin 2'-Oxidoreductase, EC 1.17.4.2
   UTP + trdrd ⇌ H2O + dUTP + trdox  (cytosol)
   Genes: cst:CLOST_2257

28. Dutp Pyrophosphatase, EC 3.6.1.19, 3.6.1.23
   dUTP + H2O → PPi + 2 H+ + dUMP  (cytosol)
   Genes: pbq:C3V37_07720 or apr:Apre_0946 or ntr:B0W44_04475

29. 5'-Nucleotidase (Dump), EC 3.1.3.5
   dUMP + H2O → Deoxyuridine + Phosphate  (cytosol)
   Genes: bthv:CQJ30_17140 or bana:BARAN1_0251 or bsaf:BSL056_04610 or carg:RSJ17_15705

30. ATP:deoxyuridine 5'-phosphotransferase, EC 2.7.1.21
   ATP + Deoxyuridine ⇌ ADP + H+ + dUMP  (cytosol)
   Genes: cck:Ccar_21655

31. Dcmp Aminohydrolase, EC 3.5.4.12
   H2O + H+ + dCMP ⇌ NH3 + dUMP  (cytosol)
   Genes: pbq:C3V37_00400

32. 5,10-Methylenetetrahydrofolate:dUMP C-methyltransferase, EC 2.1.1.45
   5-10-Methylenetetrahydrofolate + dUMP → Dihydrofolate + dTMP  (cytosol)
   Genes: faa:HMPREF0389_01115

33. 5'-nucleotidase (dTMP), EC 3.1.3.35, 3.1.3.5
   dTMP + H2O → Thymidine + Phosphate  (cytosol)
   Genes: bthv:CQJ30_17140 or bana:BARAN1_0251 or bsaf:BSL056_04610 or carg:RSJ17_15705

34. Thymidine:Phosphate Deoxy-Alpha-D-Ribosyltransferase, EC 2.4.2.2, 2.4.2.4
   Phosphate + Thymidine ⇌ Thymine + deoxyribose-1-phosphate  (cytosol)
   Genes: rgn:RGna_07675

35. ATP:thymidine 5'-phosphotransferase, EC 2.7.1.21
   Thymidine + ATP ⇌ dTMP + ADP + H+  (cytosol)
   Genes: cck:Ccar_21655

36. ATP:dUMP phosphotransferase, EC 2.7.4.4, 2.7.4.9
   ATP + H+ + dUMP ⇌ ADP + dUDP  (cytosol)
   Genes: pmic:NW74_01720 or fma:FMG_1129

37. dUTP:cytidine 5'-phosphotransferase, EC 2.7.1.48
   dUTP + Cytidine ⇌ CMP + H+ + dUDP  (cytosol)
   Genes: bpb:bpr_I0532

38. 2'-Deoxyuridine 5'-diphosphate:oxidized-thioredoxin, EC 1.17.4.1
   UDP + trdrd ⇌ H2O + dUDP + trdox  (cytosol)
   Genes: sfc:Spiaf_0746 or sfc:Spiaf_0747

39. dGTP:cytidine 5'-phosphotransferase, EC 2.7.1.48
   dGTP + Cytidine ⇌ CMP + H+ + dGDP  (cytosol)
   Genes: bpb:bpr_I0532

40. Cytidine:orthophosphate alpha-D-ribosyltransferase, EC 2.4.2.2
   Cytosine + Ribose 1-phosphate → Phosphate + Cytidine  (cytosol)
   Genes: rgn:RGna_07675

41. UTP:cytidine 5'-phosphotransferase, EC 2.7.1.48
   UTP + Cytidine ⇌ UDP + CMP + H+  (cytosol)
   Genes: bpb:bpr_I0532

42. ATP:cytidine 5'-phosphotransferase, EC 2.7.1.-, 2.7.1.213, 2.7.1.48
   ATP + Cytidine ⇌ ADP + CMP + H+  (cytosol)
   Genes: bpb:bpr_I0532

43. GTP:cytidine 5'-phosphotransferase, EC 2.7.1.-, 2.7.1.48
   GTP + Cytidine ⇌ GDP + CMP + H+  (cytosol)
   Genes: bpb:bpr_I0532

44. 2',3'-Cyclic UMP 3'-nucleotidohydrolase, EC 3.1.4.16
   2',3'-Cyclic UMP + H2O ⇌ 3'-UMP + H+  (cytosol)
   Genes: bthv:CQJ30_17140 or phar:NCTC13077_01511 or cpf:CPF_2418

45. 3'-nucleotidase (3'-UMP), EC 3.1.3.6
   H2O + 3'-UMP → Phosphate + Uridine  (cytosol)
   Genes: bthv:CQJ30_17140 or phar:NCTC13077_01511 or cpf:CPF_2418

46. Cytidine-5'-Monophosphate Phosphohydrolase, EC 3.1.3.5, 3.1.3.91
   CMP + H2O → Cytidine + Phosphate  (cytosol)
   Genes: bthv:CQJ30_17140 or bana:BARAN1_0251 or bsaf:BSL056_04610 or carg:RSJ17_15705

47. 2',3'-Cyclic CMP 3'-nucleotidohydrolase, EC 3.1.4.16
   2',3'-Cyclic CMP + H2O ⇌ 3'-CMP + H+  (cytosol)
   Genes: bthv:CQJ30_17140 or phar:NCTC13077_01511 or cpf:CPF_2418

48. 3'-nucleotidase (3'-cMP), EC 3.1.3.6
   H2O + 3'-CMP → Phosphate + Cytidine  (cytosol)
   Genes: bthv:CQJ30_17140 or phar:NCTC13077_01511 or cpf:CPF_2418

49. ODCase, EC 4.1.1.23
   Orotidylic acid + H+ → CO2 + UMP  (cytosol)
   Genes: aarg:Aargi30884_09540

50. CTP synthase, EC 6.3.4.2
   UTP + H2O + ATP + L-Glutamine → ADP + Phosphate + L-Glutamate + CTP + 2 H+  (cytosol)
   Genes: hhm:BN341_18130

51. Utp:Ammonia Ligase (Adp-Forming), EC 6.3.4.2
   ATP + NH3 + UTP → ADP + Phosphate + CTP + 2 H+  (cytosol)
   Genes: hhm:BN341_18130

52. CARBPSYN-RXN, EC 6.3.5.5
   H2O + 2 ATP + L-Glutamine + H2CO3 → Carbamoylphosphate + 2 ADP + Phosphate + L-Glutamate + 2 H+  (cytosol)
   Genes: ctc:CTC_01706 or aarg:Aargi30884_09510 or haxi:HAALTHF_04080n or bip:Bint_2269

53. ASPCARBTRANS-RXN, EC 2.1.3.2
   L-Aspartate + Carbamoylphosphate → Phosphate + H+ + N-Carbamoyl-L-aspartate  (cytosol)
   Genes: euc:EC1_01130

54. Dihydroorotase, EC 3.5.2.3
   N-Carbamoyl-L-aspartate + H+ ⇌ S-Dihydroorotate + H2O  (cytosol)
   Genes: aarg:Aargi30884_09570

55. (S)-Dihydroorotate:Nad+ Oxidoreductase, EC 1.3.1.14, 1.3.3.2
   NAD + S-Dihydroorotate ⇌ Orotate + NADH + H+  (cytosol)
   Genes: euc:EC1_21160

56. OPRT, EC 2.4.2.10
   PPi + H+ + Orotidylic acid ⇌ PRPP + Orotate  (cytosol)
   Genes: bprm:CL3_34820

57. Cytidylate Kinase, EC 2.7.4.14, 2.7.4.25
   ATP + CMP + H+ ⇌ ADP + CDP  (cytosol)
   Genes: cdc:CD196_1736

Genes: elm:ELI_0642, cad:Curi_c10870, nmk:CHR53_18985, mpz:Marpi_1686, nmk:CHR53_22180, aarg:Aargi30884_09570, bthv:CQJ30_17140, bana:BARAN1_0251, bsaf:BSL056_04610, carg:RSJ17_15705, phar:NCTC13077_01511, cpf:CPF_2418, aarg:Aargi30884_09540, pbq:C3V37_07720, apr:Apre_0946, ntr:B0W44_04475, pmic:NW74_04410, cdc:CD196_1736, euc:EC1_21160, era:ERE_04880, hhm:BN341_18130, pbq:C3V37_00400, ctc:CTC_01706, aarg:Aargi30884_09510, haxi:HAALTHF_04080n, bip:Bint_2269, faa:HMPREF0389_01115, erl:AOC36_04590, rto:RTO_23420, rgn:RGna_07675, bprm:CL3_34820, bpb:bpr_I0532, pmic:NW74_01720, fma:FMG_1129, cst:CLOST_2257, sfc:Spiaf_0746, sfc:Spiaf_0747, euc:EC1_01130, cck:Ccar_21655, fma:FMG_1081

Subsystem: Pyrimidine metabolism